One subsystem of miBC2022_Anaerocaecibacter_muris_CLA_AA_M11-draft (thh32/MiMiC2), a genome-scale metabolic model of an organism or community that the file does not name: 6 reactions and 1 gene.

- H2O + NAD + p-Hydroxybenzaldehyde <-> 2 H+ + NADH + 4-Hydroxybenzoate in the cytosol. 4-hydroxybenzaldehyde:NAD+ oxidoreductase (EC 1.2.1.28), encoded by NODE_2_length_399085_cov_448.486211_332841_331573.
- H2O + NAD + Benzaldehyde <-> 2 H+ + NADH + Benzoate in the cytosol. Benzaldehyde:NAD+ oxidoreductase (EC 1.2.1.28), encoded by NODE_2_length_399085_cov_448.486211_332841_331573.
- H2O + NADP + p-Tolualdehyde <-> 2 H+ + NADPH + Toluate in the cytosol. p-Methylbenzaldehyde:NADP+ oxidoreductase (EC 1.2.1.7), encoded by NODE_2_length_399085_cov_448.486211_332841_331573.
- H2O + NADP + o-Tolualdehyde <-> 2 H+ + NADPH + o-Toluate in the cytosol. rxn03934 (EC 1.2.1.7), encoded by NODE_2_length_399085_cov_448.486211_332841_331573.
- H2O + NADP + m-Tolualdehyde <-> 2 H+ + NADPH + m-toluate in the cytosol. rxn03935 (EC 1.2.1.7), encoded by NODE_2_length_399085_cov_448.486211_332841_331573.
- H2O + NAD + 3-Hydroxybenzaldehyde <-> 2 H+ + NADH + 3-Hydroxybenzoate in the cytosol. 3-hydroxybenzaldehyde:NAD+ oxidoreductase (EC 1.2.1.28), encoded by NODE_2_length_399085_cov_448.486211_332841_331573.

Subsystem: 1,3-dimethylbenzene degradation to 3-methylbenzoate